One subsystem of Path2Models BMID000000141650, a genome-scale metabolic model of Cyanothece sp. (strain PCC 8801): 1 reaction and 3 genes.
The model assigns no subsystems; reactions are grouped by the KEGG pathway of their KEGG reaction, so a group may be only a fragment of its pathway. Arrows are two-way because the pipeline did not curate directions.

1. dTDPglucose 4,6-hydro-lyase, EC 4.2.1.46
   H2O + dTDP-4-dehydro-6-deoxy-alpha-D-glucose <-> dTDP-alpha-D-glucose  (intracellular)
   Genes: PCC8801_0481 or PCC8801_0893 or MetaCyc_GHLK_485_MONOMER

Subsystem: Biosynthesis of vancomycin group antibiotics